Peptide metabolism in Streptococcus agalactiae BSU108
Subsystem of AGORA2 Streptococcus agalactiae BSU108, a genome-scale metabolic model of Streptococcus agalactiae BSU108, version 2.01. It holds 18 reactions and 3 genes.

reaction | equation | compartment | EC | gene rule | PMID
Hydrolysis of L-alanyl-L-aspartate | L-alanyl-L-aspartate + Water <-> L-alanine + L-aspartate | cytosol | 3.4.11.23 | (SAG0109_RS113085 or QOR44_RS04050 [WP_000631567.1]) or SAG0109_RS116975 | -
Hydrolysis of L-alanyl-L-glutamine | L-alanyl-L-glutamine + Water <-> L-alanine + L-glutamine | cytosol | 3.4.11.23 | (QOR44_RS04050 [WP_000631567.1] or SAG0109_RS113085) or SAG0109_RS116975 | -
Hydrolysis of L-alanyl-L-glutamate | L-alanyl-L-glutamate + Water <-> L-alanine + L-glutamate | cytosol | 3.4.11.23 | (QOR44_RS04050 [WP_000631567.1] or SAG0109_RS113085) or SAG0109_RS116975 | -
Hydrolysis of L-alanylglycine | L-alanylglycine + Water <-> L-alanine + Glycine | cytosol | 3.4.11.23 | (SAG0109_RS113085 or QOR44_RS04050 [WP_000631567.1]) or SAG0109_RS116975 | -
Hydrolysis of L-alanyl-L-histidine | L-alanyl-L-histidine + Water <-> L-alanine + L-histidine | cytosol | 3.4.11.23 | (QOR44_RS04050 [WP_000631567.1] or SAG0109_RS113085) or SAG0109_RS116975 | -
Hydrolysis of L-alanyl-L-leucine | L-alanyl-L-leucine + Water <-> L-alanine + L-leucine | cytosol | 3.4.11.23 | (SAG0109_RS113085 or QOR44_RS04050 [WP_000631567.1]) or SAG0109_RS116975 | -
Hydrolysis of L-alanyl-L-threonine | L-alanyl-L-threonine + Water <-> L-alanine + L-threonine | cytosol | 3.4.11.23 | (SAG0109_RS113085 or QOR44_RS04050 [WP_000631567.1]) or SAG0109_RS116975 | -
Hydrolysis of L-methionyl-L-alanine | Water + L-methionyl-L-alanine <-> L-alanine + L-methionine | cytosol | 3.4.11.23 | (QOR44_RS04050 [WP_000631567.1] or SAG0109_RS113085) or SAG0109_RS116975 | -
Hydrolysis of Glycyl-L-methionine | Glycyl-L-methionine + Water <-> Glycine + L-methionine | cytosol | 3.4.11.23 | (QOR44_RS04050 [WP_000631567.1] or SAG0109_RS113085) or SAG0109_RS116975 | -
Hydrolysis of Glycyl-L-asparagine | Glycyl-L-asparagine + Water <-> L-asparagine + Glycine | cytosol | 3.4.11.23 | (SAG0109_RS113085 or QOR44_RS04050 [WP_000631567.1]) or SAG0109_RS116975 | -
Hydrolysis of Glycyl-L-aspartate | Glycyl-L-aspartate + Water <-> L-aspartate + Glycine | cytosol | 3.4.11.23 | (SAG0109_RS113085 or QOR44_RS04050 [WP_000631567.1]) or SAG0109_RS116975 | -
Hydrolysis of Glycyl-L-glutamine | Glycyl-L-glutamine + Water <-> L-glutamine + Glycine | cytosol | 3.4.11.23 | (QOR44_RS04050 [WP_000631567.1] or SAG0109_RS113085) or SAG0109_RS116975 | -
Hydrolysis of Glycyl-L-glutamate | Glycyl-L-glutamate + Water <-> L-glutamate + Glycine | cytosol | 3.4.11.23 | (QOR44_RS04050 [WP_000631567.1] or SAG0109_RS113085) or SAG0109_RS116975 | -
Hydrolysis of Glycylleucine | Glycylleucine + Water <-> Glycine + L-leucine | cytosol | 3.4.11.2 | (SAG0109_RS113085 or QOR44_RS04050 [WP_000631567.1]) or SAG0109_RS116975 | -
Hydrolysis of Glycylphenylalanine | Glycylphenylalanine + Water <-> Glycine + L-phenylalanine | cytosol | 3.4.11.2 | (QOR44_RS04050 [WP_000631567.1] or SAG0109_RS113085) or SAG0109_RS116975 | -
Hydrolysis of Prolylglycine | Glycylproline + Water <-> Glycine + L-proline | cytosol | 3.4.13.18 | (SAG0109_RS113085 or QOR44_RS04050 [WP_000631567.1]) or SAG0109_RS116975 | -
Hydrolysis of Glycyl-L-tyrosine | Glycyl-L-tyrosine + Water <-> Glycine + L-tyrosine | cytosol | 3.4.11.23 | (SAG0109_RS113085 or QOR44_RS04050 [WP_000631567.1]) or SAG0109_RS116975 | -
Gly-Cys aminopeptidase | Gly-Cys + Water -> L-cysteine + Glycine | cytosol | - | (SAG0109_RS113085 or QOR44_RS04050 [WP_000631567.1]) or SAG0109_RS116975 | -